Universal-model-MNXref-all (YunliEricHsieh/IMIC): Reactions with no subsystem (part 56 of 226)
Organism: an organism or community that the file does not name
64337 reactions.

14959. MNXR114105_c
   NADP(+) + N(5)-hydroxy-L-ornithine + H2O <-> O2 + NADPH + L-ornithine  (cytosol)

14960. MNXR114106_c
   NADH + O2 + L-ornithine <-> N(5)-hydroxy-L-ornithine + NAD(+) + H2O  (cytosol)

14961. MNXR116721_c
   N5-formyl-N5-hydroxy-L-ornithine + a tetrahydrofolate <-> N(5)-hydroxy-L-ornithine + an N10-formyltetrahydrofolate  (cytosol)

14962. MNXR175925_c
   (6S)-10-formyltetrahydrofolate + N(5)-hydroxy-L-ornithine <-> (6S)-5,6,7,8-tetrahydrofolate + N5-formyl-N5-hydroxy-L-ornithine  (cytosol)

14963. MNXR157527_c
   S-Aminomethyldihydrolipoylprotein (gcvH) + (6S)-5,6,7,8-tetrahydrofolate <-> Dihydrolipolprotein (gcvH) + (6R)-5,10-methylene-5,6,7,8-tetrahydrofolate + NH4(+)  (cytosol)

14964. MNXR157528_c
   Dihydrolipolprotein (gcvH) + NAD(+) <-> NADH + GcvH N6-(lipoyl)lysine  (cytosol)

14965. MNXR157526_c
   S-Aminomethyldihydrolipoylprotein (gcvH) + CO2 <-> GcvH N6-(lipoyl)lysine + glycine  (cytosol)

14966. MNXR159441_c
   N-Lipoyl gcvh protein + Lipoyl-adenylate <-> GcvH N6-(lipoyl)lysine + AMP  (cytosol)

14967. MNXR119930_c
   2-(glutathion-S-yl)-2-carboxypropane + H2O <-> gamma-L-glutamyl-(S)-2-carboxypropyl-L-cysteine + glycine  (cytosol)

14968. MNXR119929_c
   H(+) + gamma-L-glutamyl-(S)-2-carboxypropyl-L-cysteine <-> formate + N-gamma-Glutamyl-S-trans-(1-propenyl)cysteine  (cytosol)

14969. MNXR114611_c
   N-formyl-4-amino-5-aminomethyl-2-methylpyrimidine + H2O <-> formate + 4-amino-5-aminomethyl-2-methylpyrimidine  (cytosol)

14970. MNXR115883_c
   an N10-formyl-7,8-dihydrofolate + ADP + phosphate <-> a 7,8-dihydrofolate + ATP + formate  (cytosol)

14971. MNXR120409_c
   a 5-taurinomethyluridine in tRNA + a 7,8-dihydrofolate + GDP + a reduced unknown two electron carrier + phosphate <-> GTP + a 5,10-methylenetetrahydrofolate + taurine + Acceptor + tRNA uridine + H2O  (cytosol)

14972. MNXR121639_c
   a tetrahydrofolate + formaldehyde <-> a 5,10-methylenetetrahydrofolate + H2O  (cytosol)

14973. MNXR121774_c
   a 5-methyltetrahydrofolate + 2 an oxidized ferredoxin [iron-sulfur] cluster <-> a 5,10-methylenetetrahydrofolate + 2 a reduced ferredoxin [iron-sulfur] cluster  (cytosol)

14974. MNXR122519_c
   a tetrahydrofolate + dTMP + NADP(+) <-> a 5,10-methylenetetrahydrofolate + dUMP + NADPH  (cytosol)

14975. MNXR123374_c
   a 7,8-dihydrofolate + GDP + a reduced unknown two electron carrier + a 5-carboxymethylaminomethyluridine34 in tRNA + phosphate <-> GTP + a 5,10-methylenetetrahydrofolate + a uridine34 in tRNA + glycine + Acceptor + H2O  (cytosol)

14976. MNXR123381_c
   a 5-(aminomethyl)-2-thiouridine34 in tRNA + a 7,8-dihydrofolate + GDP + phosphate <-> GTP + a 5,10-methylenetetrahydrofolate + a 2-thiouridine34 in tRNA + NH4(+) + H2O  (cytosol)

14977. MNXR123914_c
   a 7,8-dihydrofolate + dTMP <-> a 5,10-methylenetetrahydrofolate + dUMP  (cytosol)

14978. MNXR163948_c
   a tetrahydrofolate + (+)-sesamin <-> a 5,10-methylenetetrahydrofolate + (+)-sesamin monocatechol  (cytosol)

14979. MNXR163949_c
   a tetrahydrofolate + (+)-sesamin monocatechol <-> a 5,10-methylenetetrahydrofolate + (+)-sesamin dicatechol  (cytosol)

14980. MNXR164047_c
   a 7,8-dihydrofolate + GDP + a reduced unknown two electron carrier + a 5-carboxymethylaminomethyl-2-thiouridine34 in tRNA + phosphate <-> GTP + a 5,10-methylenetetrahydrofolate + a 2-thiouridine34 in tRNA + glycine + Acceptor + H2O  (cytosol)

14981. MNXR184599_c
   a 5-methyltetrahydrofolate + 2 Oxidized-ferredoxins <-> a 5,10-methylenetetrahydrofolate + 2 Reduced-ferredoxins  (cytosol)

14982. MNXR185650_c
   FADH2 + a uracil1498 in 16S rRNA + a 5,10-methylenetetrahydrofolate <-> FAD + a tetrahydrofolate + tRNA-containing-5Me-uridine54  (cytosol)

14983. MNXR115965_c
   a 5-methyltetrahydrofolate + L-homocysteine <-> a tetrahydrofolate + L-methionine  (cytosol)

14984. MNXR116051_c
   a 5-methyltetrahydrofolate + a [Co(I) corrinoid Fe-S protein] <-> a tetrahydrofolate + a [methyl-Co(III) corrinoid Fe-S protein]  (cytosol)

14985. MNXR116571_c
   a 5-methyltetrahydrofolate + 3-O-methylgallate <-> syringate + a tetrahydrofolate  (cytosol)

14986. MNXR119675_c
   syringaldehyde + NAD(+) + H2O <-> 2 H(+) + NADH + syringate  (cytosol)

14987. MNXR133132_c
   syringate + H2O2 <-> Acceptor + 2 H2O  (cytosol)

14988. MNXR108641_c
   Reduced acceptor + (6aR,11aS,11bR)-10-acetyl-11-hydroxy-7,7-dimethyl-2,6,6a,7,11a,11b-hexahydro-9H-pyrrolo[1',2':2,3]isoindolo[4,5,6-cd]indol-9-one <-> (5S)-3-acetyl-4-hydroxy-5-{[4-(3-methylbut-2-en-1-yl)-1H-indol-3-yl]methyl}-1,5-dihydro-2H-pyrrol-2-one + Acceptor  (cytosol)

14989. MNXR108862_c
   Reduced acceptor + O2 + Pregna-4,9(11)-diene-3,20-dione <-> 9,11alpha-epoxypregn-4-ene-3,20-dione + Acceptor + H2O  (cytosol)

14990. MNXR123890_c
   a reduced unknown two electron carrier + O2 + Pregna-4,9(11)-diene-3,20-dione <-> 9,11alpha-epoxypregn-4-ene-3,20-dione + Acceptor + H2O  (cytosol)

14991. MNXR166028_c
   AH2 + O2 + pregna-4,9(11)-diene-3,20-dione <-> A + 9,11alpha-epoxypregn-4-ene-3,20-dione + H2O  (cytosol)

14992. MNXR136701_c
   AH2 + 19-hydroxytestosterone + O2 <-> 19-oxotestosterone + A + 2 H2O  (cytosol)

14993. MNXR123728_c
   19-hydroxytestosterone + a reduced flavin + O2 <-> 19-oxotestosterone + an oxidized flavin + 2 H2O  (cytosol)

14994. MNXR123729_c
   19-oxotestosterone + a reduced flavin + O2 <-> formate + an oxidized flavin + 17beta-estradiol + H2O  (cytosol)

14995. MNXR117458_c
   an oxidized hydrogenase + formate <-> a reduced hydrogenase + CO2  (cytosol)

14996. MNXR117983_c
   formate + 2 NADP(+) + tridecyl group + H2O <-> a long-chain fatty aldehyde + O2 + 2 NADPH  (cytosol)

14997. MNXR116029_c
   NADH + a long-chain fatty acid <-> a long-chain fatty aldehyde + NAD(+) + H2O  (cytosol)

14998. MNXR116031_c
   NADP(+) + a long-chain fatty aldehyde + CoA <-> a long-chain fatty acyl-CoA + NADPH  (cytosol)

14999. MNXR115072_c
   a 1-long-chain acyl-glycerone 3-phosphate + CoA <-> a long-chain fatty acyl-CoA + dihydroxyacetone phosphate  (cytosol)

15000. MNXR115076_c
   CoA + a long-chain alcohol--long-chain acyl wax ester <-> a long-chain fatty alcohol + a long-chain fatty acyl-CoA  (cytosol)

15001. MNXR115691_c
   a 1-long-chain acyl-glycerone 3-phosphate + a long-chain fatty alcohol <-> a long-chain fatty acid + a 1-alkyl-glycerone 3-phosphate  (cytosol)

15002. MNXR115545_c
   a long-chain fatty acid + L-glutamate <-> an N-long-chain-fatty-acyl-L-glutamate + H2O  (cytosol)

15003. MNXR174497_c
   Long-Chain-Carboxylates + L-glutamate <-> an N-long-chain-fatty-acyl-L-glutamate + H2O  (cytosol)

15004. MNXR115546_c
   ethanolamine + a long-chain fatty acid <-> an N-(long-chain-acyl)ethanolamine + H2O  (cytosol)

15005. MNXR174498_c
   ethanolamine + Long-Chain-Carboxylates <-> an N-(long-chain-acyl)ethanolamine + H2O  (cytosol)

15006. MNXR115639_c
   diphosphate + a [LuxE]-S-(long-chain fatty acyl)-L-cysteine + AMP <-> a [LuxE]-L-cysteine + ATP + a long-chain fatty acid  (cytosol)

15007. MNXR120660_c
   a [LuxE]-L-cysteine + NADP(+) + a long-chain fatty aldehyde <-> a [LuxE]-S-(long-chain fatty acyl)-L-cysteine + NADPH  (cytosol)

15008. MNXR116027_c
   2 NADH + a long-chain fatty acid <-> a long-chain fatty alcohol + 2 NAD(+) + H2O  (cytosol)

15009. MNXR118000_c
   NADH + a long-chain fatty aldehyde <-> a long-chain fatty alcohol + NAD(+)  (cytosol)

15010. MNXR121725_c
   a reduced flavin + tridecyl group + O2 <-> an oxidized flavin + a long-chain fatty alcohol + H2O  (cytosol)

15011. MNXR118851_c
   14alpha-Hydroxy-5beta-cholest-7-ene-3,6-dione + a reduced flavin + O2 <-> 2,22-Dideoxy-3-dehydroecdysone + an oxidized flavin + H2O  (cytosol)

15012. MNXR111714_c
   14alpha-Hydroxy-5beta-cholest-7-ene-3,6-dione <-> 2,22-Dideoxy-3-dehydroecdysone  (cytosol)

15013. MNXR111716_c
   2,22-Dideoxy-3-dehydroecdysone <-> 3-Dehydro-2-deoxyecdysone  (cytosol)

15014. MNXR111717_c
   3-dehydroecdysone <-> 3-Dehydro-2-deoxyecdysone  (cytosol)

15015. MNXR118852_c
   2 an oxidized adrenodoxin + 3-Dehydro-2-deoxyecdysone + H2O <-> 2,22-Dideoxy-3-dehydroecdysone + O2 + 2 a reduced adrenodoxin  (cytosol)

15016. MNXR184596_c
   14alpha-Hydroxy-5beta-cholest-7-ene-3,6-dione + Reduced-Flavoproteins + O2 <-> 2,22-Dideoxy-3-dehydroecdysone + Oxidized-Flavoproteins + H2O  (cytosol)

15017. MNXR175895_c
   melatonin + Reduced-Flavoproteins + O2 <-> Oxidized-Flavoproteins + 6-hydroxymelatonin + H2O  (cytosol)

15018. MNXR175896_c
   melatonin + Reduced-Flavoproteins + O2 <-> Oxidized-Flavoproteins + N-acetylserotonin + formaldehyde + H2O  (cytosol)

15019. MNXR177268_c
   hydroxyacetone + Oxidized-Flavoproteins + H2O <-> acetone + Reduced-Flavoproteins + O2  (cytosol)

15020. MNXR114023_c
   H(+) + NADH + acetone <-> propan-2-ol + NAD(+)  (cytosol)

15021. MNXR114022_c
   H(+) + NADH + O2 + propane <-> propan-2-ol + NAD(+) + H2O  (cytosol)

15022. MNXR121040_c
   propane-1,2-diol + NADP(+) + H2O <-> H(+) + propan-2-ol + O2 + NADPH  (cytosol)

15023. MNXR172150_c
   4-(hydroxylamino)-N,N-dimethylaniline + acetone <-> N,N-dimethyl-4-nitrosoaniline + propan-2-ol  (cytosol)

15024. MNXR172139_c
   4-hydroxybenzyl alcohol + N,N-dimethyl-4-nitrosoaniline <-> 4-(hydroxylamino)-N,N-dimethylaniline + 4-hydroxybenzaldehyde  (cytosol)

15025. MNXR172140_c
   4-(hydroxylamino)-N,N-dimethylaniline + vanillin <-> N,N-dimethyl-4-nitrosoaniline + 4-hydroxy-3-methoxy-benzenemethanol  (cytosol)

15026. MNXR172141_c
   3,4-dimethoxybenzaldehyde + 4-(hydroxylamino)-N,N-dimethylaniline <-> N,N-dimethyl-4-nitrosoaniline + (3,4-dimethoxyphenyl)methanol  (cytosol)

15027. MNXR172142_c
   2-phenylethanol + N,N-dimethyl-4-nitrosoaniline <-> 4-(hydroxylamino)-N,N-dimethylaniline + 2-phenylacetaldehyde  (cytosol)

15028. MNXR172143_c
   compound 0283253 + N,N-dimethyl-4-nitrosoaniline <-> 2-phenylpropanal + 4-(hydroxylamino)-N,N-dimethylaniline  (cytosol)

15029. MNXR130951_c
   H(+) + NADH + 2-phenylpropanal <-> compound 0283253 + NAD(+)  (cytosol)

15030. MNXR172171_c
   compound 0283253 + 3,4-dimethoxybenzaldehyde <-> 2-phenylpropanal + (3,4-dimethoxyphenyl)methanol  (cytosol)

15031. MNXR133068_c
   H(+) + NADH + hydratropic acid <-> 2-phenylpropanal + NAD(+) + H2O  (cytosol)

15032. MNXR111220_c
   NADH + Enzyme N6-(lipoyl)lysine <-> Enzyme N6-(dihydrolipoyl)lysine + NAD(+)  (cytosol)

15033. MNXR114302_c
   propanoyl-CoA + Enzyme N6-(dihydrolipoyl)lysine <-> Enzyme N6-(S-propyldihydrolipoyl)lysine + CoA  (cytosol)

15034. MNXR114301_c
   2-(alpha-Hydroxypropyl)thiamine diphosphate + Enzyme N6-(lipoyl)lysine <-> Enzyme N6-(S-propyldihydrolipoyl)lysine + thiamine diphosphate  (cytosol)

15035. MNXR110599_c
   alpha,beta-Dihydroxyethyl-TPP + formaldehyde <-> 3 H(+) + thiamine diphosphate + dihydroxyacetone  (cytosol)

15036. MNXR111208_c
   thiamine diphosphate + [Dihydrolipoyllysine-residue (2-methylpropanoyl)transferase] S-(2-methylpropanoyl)dihydrolipoyllysine <-> 2-methyl-1-hydroxypropylthiamine diphosphate + Enzyme N6-(lipoyl)lysine  (cytosol)

15037. MNXR142260_c
   (R)-lipoamide + 2-methyl-1-hydroxypropylthiamine diphosphate <-> 3 H(+) + thiamine diphosphate + S-(2-methylpropanoyl)-dihydrolipoamide  (cytosol)

15038. MNXR111209_c
   thiamine diphosphate + [Dihydrolipoyllysine-residue (2-methylpropanoyl)transferase] S-(3-methylbutanoyl)dihydrolipoyllysine <-> 3-Methyl-1-hydroxybutyl-ThPP + Enzyme N6-(lipoyl)lysine  (cytosol)

15039. MNXR144603_c
   (R)-lipoamide + 3-Methyl-1-hydroxybutyl-ThPP <-> thiamine diphosphate + [Dihydrolipoyllysine-residue (2-methylpropanoyl)transferase] S-(3-methylbutanoyl)dihydrolipoyllysine  (cytosol)

15040. MNXR114300_c
   CO2 + 2-(alpha-Hydroxypropyl)thiamine diphosphate <-> 4 H(+) + 2-oxobutanoate + thiamine diphosphate  (cytosol)

15041. MNXR112157_c
   (Z)-2-aminobutenoic acid + H2O <-> 2-oxobutanoate + NH4(+)  (cytosol)

15042. MNXR114398_c
   2-iminobutanoate + H2O <-> 2-oxobutanoate + NH4(+)  (cytosol)

15043. MNXR118266_c
   2 H(+) + 2-oxobutanoate + NADPH <-> (R)-2-hydroxybutyric acid + NADP(+)  (cytosol)

15044. MNXR133853_c
   D-alanine + ATP + (R)-2-hydroxybutyric acid <-> D-Alanyl-D-2-hydroxybutanoate + ADP + phosphate  (cytosol)

15045. MNXR133844_c
   UDP-N-acetyl-alpha-D-muramoyl-L-alanyl-gamma-D-glutamyl-meso-2,6-diaminoheptanedioate + D-Alanyl-D-2-hydroxybutanoate + ATP <-> UDP-N-acetylmuramoyl-L-alanyl-D-glutamyl-6-carboxy-L-lysyl-D-alanyl- D-2-hydroxybutanoate + ADP + phosphate  (cytosol)

15046. MNXR144483_c
   (2S)-hydroxybutanoate + D-alanine + ATP <-> D-Alanyl-D-2-hydroxybutanoate + ADP + phosphate  (cytosol)

15047. MNXR172519_c
   2 H(+) + NADH + 2-oxobutanoate <-> (R)-2-hydroxybutyric acid + NAD(+)  (cytosol)

15048. MNXR111296_c
   3 H(+) + NADH + phthalate <-> 1,2-Dihydrophthalic acid + NAD(+)  (cytosol)

15049. MNXR111283_c
   1,2-Dihydrophthalic acid <-> 3-[6-(Carboxymethylene)cyclohexa-2,4-dien-1-ylidene]-2-oxopropanate  (cytosol)

15050. MNXR111284_c
   3-Hydroxy-2-naphthoate + O2 <-> 3-[6-(Carboxymethylene)cyclohexa-2,4-dien-1-ylidene]-2-oxopropanate  (cytosol)

15051. MNXR111297_c
   H(+) + NADH + anthracene + O2 <-> Anthracene cis-1,2-dihydrodiol + NAD(+)  (cytosol)

15052. MNXR111298_c
   H(+) + NADH + 1,2-Anthracenediol <-> Anthracene cis-1,2-dihydrodiol + NAD(+)  (cytosol)

15053. MNXR111302_c
   H(+) + NADH + salicylate + O2 <-> NAD(+) + 2,5-dihydroxybenzoate + H2O  (cytosol)

15054. MNXR116204_c
   3-hydroxybenzoyl-CoA + a reduced unknown two electron carrier + O2 <-> CoA + 2,5-dihydroxybenzoate + Acceptor  (cytosol)

15055. MNXR117131_c
   2,5-dihydroxybenzoyl-CoA + H2O <-> H(+) + CoA + 2,5-dihydroxybenzoate  (cytosol)

15056. MNXR119392_c
   2 H(+) + NADPH + 2,5-dihydroxybenzoate <-> 2,5-dihydroxybenzaldehyde + NADP(+) + H2O  (cytosol)

15057. MNXR119394_c
   isoepoxydon <-> 2,5-dihydroxybenzaldehyde + H2O  (cytosol)

15058. MNXR184477_c
   2,5-dihydroxybenzaldehyde + H2O <-> (4S,5R,6R)-5,6-epoxy-4-hydroxy-2-hydroxymethylcyclohex-2-en-1-one  (cytosol)

15059. MNXR187160_c
   H(+) + phyllostine + NADPH <-> NADP(+) + (4S,5R,6R)-5,6-epoxy-4-hydroxy-2-hydroxymethylcyclohex-2-en-1-one  (cytosol)

15060. MNXR114115_c
   dihydrosanguinarine + NADP(+) <-> sanguinarine + NADPH  (cytosol)

15061. MNXR109062_c
   H(+) + dihydrosanguinarine + O2 <-> sanguinarine + H2O2  (cytosol)

15062. MNXR114114_c
   NADH + sanguinarine <-> dihydrosanguinarine + NAD(+)  (cytosol)

15063. MNXR148921_c
   dihydrosanguinarine + [Reduced NADPH---hemoprotein reductase] + O2 <-> 10-hydroxydihydrosanguinarine + [Oxidized NADPH---hemoprotein reductase] + H2O  (cytosol)

15064. MNXR148922_c
   dihydrosanguinarine + a reduced flavin + O2 <-> 10-hydroxydihydrosanguinarine + an oxidized flavin + H2O  (cytosol)

15065. MNXR148923_c
   H(+) + dihydrosanguinarine + O2 + NADPH <-> 10-hydroxydihydrosanguinarine + NADP(+) + H2O  (cytosol)

15066. MNXR114117_c
   dihydrochelirubine + NADP(+) <-> chelirubine + NADPH  (cytosol)

15067. MNXR109064_c
   H(+) + dihydrochelirubine + O2 <-> chelirubine + H2O2  (cytosol)

15068. MNXR114116_c
   NADH + chelirubine <-> dihydrochelirubine + NAD(+)  (cytosol)

15069. MNXR148924_c
   dihydrochelirubine + [Reduced NADPH---hemoprotein reductase] + O2 <-> 12-hydroxydihydrochelirubine + [Oxidized NADPH---hemoprotein reductase] + H2O  (cytosol)

15070. MNXR148925_c
   dihydrochelirubine + a reduced flavin + O2 <-> 12-hydroxydihydrochelirubine + an oxidized flavin + H2O  (cytosol)

15071. MNXR148926_c
   H(+) + dihydrochelirubine + O2 + NADPH <-> 12-hydroxydihydrochelirubine + NADP(+) + H2O  (cytosol)

15072. MNXR114141_c
   a very-long-chain 3-oxoacyl-CoA + NADPH <-> Very-long-chain (3R)-3-hydroxyacyl-CoA + NADP(+)  (cytosol)

15073. MNXR114142_c
   Very-long-chain trans-2,3-dehydroacyl-CoA + H2O <-> Very-long-chain (3R)-3-hydroxyacyl-CoA  (cytosol)

15074. MNXR122004_c
   Very-long-chain (3R)-3-hydroxyacyl-CoA + NADP(+) <-> NADPH + a very-long-chain oxoacyl-CoA  (cytosol)

15075. MNXR122003_c
   malonyl-CoA + a very-long-chain fatty acyl-CoA <-> CO2 + CoA + a very-long-chain oxoacyl-CoA  (cytosol)

15076. MNXR176986_c
   malonyl-CoA + Very-long-Chain-234-Saturated-acyl-CoAs <-> CO2 + CoA + a very-long-chain oxoacyl-CoA  (cytosol)

15077. MNXR114143_c
   a very-long-chain acyl-CoA + NADP(+) <-> Very-long-chain trans-2,3-dehydroacyl-CoA + NADPH  (cytosol)

15078. MNXR122010_c
   Very-long-chain trans-2,3-dehydroacyl-CoA + NADPH <-> NADP(+) + a very-long-chain fatty acyl-CoA  (cytosol)

15079. MNXR114166_c
   aminoacetone + CO2 + NADPH <-> L-allo-threonine + NADP(+)  (cytosol)

15080. MNXR133278_c
   L-gamma-Glutamyl-L-allo-threonine + ADP + phosphate <-> L-allo-threonine + ATP + L-glutamate  (cytosol)

15081. MNXR133301_c
   NADH + D-2-Amino-3-oxobutanoate <-> L-allo-threonine + NAD(+)  (cytosol)

15082. MNXR96121_c
   H(+) + (2S)-2-amino-3-oxobutanoate + NADPH <-> L-allo-threonine + NADP(+)  (cytosol)

15083. MNXR114189_c
   mycinamicin IV + O2 + NADPH <-> NADP(+) + Mycinamicin V + H2O  (cytosol)

15084. MNXR114194_c
   2 NADP(+) + nocardicin A + 3 H2O <-> nocardicin C + 2 O2 + 2 NADPH  (cytosol)

15085. MNXR114195_c
   isonocardicin C <-> nocardicin C  (cytosol)

15086. MNXR121194_c
   4 a reduced ferredoxin [iron-sulfur] cluster + nocardicin C + 2 O2 <-> 4 an oxidized ferredoxin [iron-sulfur] cluster + Nocardicin B + 3 H2O  (cytosol)

15087. MNXR119805_c
   (7Z,10Z)-hexadecadienoate-sn2-monogalactosyldiacylglycerol + 2 an oxidized ferredoxin [iron-sulfur] cluster + 2 H2O <-> 1-acyl,2-(7Z)-hexadecenoate-monogalactosyldiacylglycerol + 2 a reduced ferredoxin [iron-sulfur] cluster + O2  (cytosol)

15088. MNXR187856_c
   (7Z,10Z)-hexadecadienoate-sn2-monogalactosyldiacylglycerol + 2 Oxidized-ferredoxins + 2 H2O <-> 1-acyl,2-(7Z)-hexadecenoate-monogalactosyldiacylglycerol + 2 Reduced-ferredoxins + O2  (cytosol)

15089. MNXR176259_c
   2 CO2 + Reduced-ferredoxins <-> oxalate + Oxidized-ferredoxins  (cytosol)

15090. MNXR122845_c
   oxalate + NH4(+) <-> oxamate + H2O  (cytosol)

15091. MNXR102236_c
   N-carbamoyl-2-oxoglycine + phosphate <-> carbamoyl phosphate + oxamate  (cytosol)

15092. MNXR106966_c
   carbamoyl phosphate + ADP <-> ATP + carbamate  (cytosol)

15093. MNXR114257_c
   carboxyphosphate + NH4(+) <-> 2 H(+) + carbamate + phosphate  (cytosol)

15094. MNXR129389_c
   CTP + carbamate <-> carbamoyl phosphate + chlordiazepoxide  (cytosol)

15095. MNXR106969_c
   carbamoyl phosphate <-> Cyclic amidine  (cytosol)

15096. MNXR108785_c
   3-Hydroxymethyl ceph-3-em-4-carboxylate + carbamoyl phosphate <-> 3-Carbamoyloxymethylcephem + phosphate  (cytosol)

15097. MNXR109406_c
   H(+) + deacetylcephalosporin C + carbamoyl phosphate <-> O-Carbamoyl-deacetylcephalosporin C + phosphate  (cytosol)

15098. MNXR122495_c
   a reduced unknown two electron carrier + 7a-Hydroxy-o-carbamoyl-deacetylcephalosporin C <-> O-Carbamoyl-deacetylcephalosporin C + Acceptor + H2O  (cytosol)

15099. MNXR177327_c
   7a-Hydroxy-o-carbamoyl-deacetylcephalosporin C <-> O-Carbamoyl-deacetylcephalosporin C + H2O  (cytosol)

15100. MNXR108890_c
   Reduced acceptor + [eIF5A-precursor]-deoxyhypusine + O2 <-> Acceptor + Protein N6-[(R)-4-amino-2-hydroxybutyl]-L-lysine + H2O  (cytosol)

15101. MNXR109034_c
   Reduced acceptor + 7-dehydrodesmosterol <-> 5alpha-cholesta-7,24-dien-3beta-ol + Acceptor  (cytosol)

15102. MNXR117211_c
   an alkane + 5alpha-cholesta-7,24-dien-3beta-ol <-> 4alpha-methyl-5alpha-cholesta-7,24-dien-3beta-ol + a demethylated methyl donor  (cytosol)

15103. MNXR117210_c
   4alpha-methylzymosterol <-> 4alpha-methyl-5alpha-cholesta-7,24-dien-3beta-ol  (cytosol)

15104. MNXR176194_c
   Methylated-methyl-acceptors + 5alpha-cholesta-7,24-dien-3beta-ol <-> 4alpha-methyl-5alpha-cholesta-7,24-dien-3beta-ol + a demethylated methyl donor  (cytosol)

15105. MNXR176230_c
   4alpha-methylhydroxy-5alpha-cholest-7,24-dien-3beta-ol + FERROCYTOCHROME-B5 + NAD(+) + H2O <-> NADH + FERRICYTOCHROME-B5 + O2 + 4alpha-methyl-5alpha-cholesta-7,24-dien-3beta-ol  (cytosol)

15106. MNXR173912_c
   Ascorbate radical + FERROCYTOCHROME-B5 <-> FERRICYTOCHROME-B5 + L-ascorbate  (cytosol)

15107. MNXR173935_c
   octadecanoyl-CoA + 2 FERROCYTOCHROME-B5 + O2 <-> (9Z)-octadecenoyl-CoA + 2 FERRICYTOCHROME-B5 + 2 H2O  (cytosol)

15108. MNXR118773_c
   2 H(+) + 2 NADH + (5Z)-tetradecenoyl-CoA + 2 acetyl-CoA + 2 H2O2 <-> (9Z)-octadecenoyl-CoA + 2 CoA + 2 O2 + 2 NAD(+) + 2 H2O  (cytosol)

15109. MNXR119095_c
   (9Z)-octadecenoyl-CoA + 1-(9Z-octadecenoyl)-sn-glycero-3-phosphoethanolamine <-> CoA + 1,2-di-(9Z-octadecenoyl)-sn-glycero-3-phosphoethanolamine  (cytosol)

15110. MNXR119114_c
   H(+) + (9Z)-octadecenoate + 1-(9Z-octadecenoyl)-sn-glycero-3-phosphoethanolamine <-> 1,2-di-(9Z-octadecenoyl)-sn-glycero-3-phosphoethanolamine + H2O  (cytosol)

15111. MNXR167991_c
   H(+) + N-hexadecanoyl-1,2-di-(9Z-octadecenoyl)-sn-glycero-3-phosphoethanolamine + hexadecanoyl-sn-glycero-3-phosphocholine <-> 1,2-dihexadecanoyl-sn-glycero-3-phosphocholine + 1,2-di-(9Z-octadecenoyl)-sn-glycero-3-phosphoethanolamine  (cytosol)

15112. MNXR167911_c
   2 H(+) + 2 hexadecanoate + sn-glycerol 3-phosphocholine <-> 1,2-dihexadecanoyl-sn-glycero-3-phosphocholine + 2 H2O  (cytosol)

15113. MNXR167992_c
   a 2-acyl-sn-glycero-3-phosphocholine + 1,2-dihexadecanoyl-sn-glycero-3-phosphocholine <-> 2-hexadecanoyl-sn-glycero-3-phosphocholine + 1-hexadecanoyl-2-acyl-sn-glycero-3-phosphocholine  (cytosol)

15114. MNXR167525_c
   H(+) + (9Z)-octadecenoate + 2-hexadecanoyl-sn-glycero-3-phosphocholine <-> 1-(9Z-octadecenoyl)-2-hexadecanoyl-sn-glycero-3-phosphocholine + H2O  (cytosol)

15115. MNXR167298_c
   hexadecanoyl-CoA + 1-(9Z-octadecenoyl)-sn-glycero-3-phosphocholine <-> 1-(9Z-octadecenoyl)-2-hexadecanoyl-sn-glycero-3-phosphocholine + CoA  (cytosol)

15116. MNXR167519_c
   N-(acetyl)-sphing-4-enine + 1-(9Z-octadecenoyl)-2-hexadecanoyl-sn-glycero-3-phosphocholine <-> 1-hexadecanoyl-N-(acetyl)-sphing-4-enine + 1-(9Z-octadecenoyl)-sn-glycero-3-phosphocholine  (cytosol)

15117. MNXR167522_c
   N-(acetyl)-sphing-4-enine + 1-hexadecanoyl-2-(5Z,8Z,11Z,14Z-eicosatetraenoyl)-sn-glycero-3-phosphocholine <-> 1-hexadecanoyl-N-(acetyl)-sphing-4-enine + 2-(5Z,8Z,11Z,14Z)-eicosatetraenoyl-sn-glycero-3-phosphocholine  (cytosol)

15118. MNXR167531_c
   1-hexadecanoyl-2-(9Z,12Z-octadecadienoyl)-sn-glycero-3-phosphocholine + N-(acetyl)-sphing-4-enine <-> 1-hexadecanoyl-N-(acetyl)-sphing-4-enine + 2-(9Z,12Z-octadecadienoyl)-sn-glycero-3-phosphocholine  (cytosol)

15119. MNXR167532_c
   N-(acetyl)-sphing-4-enine + 1-hexadecanoyl-2-(4Z,7Z,10Z,13Z,16Z,19Z-docosahexaenoyl)-sn-glycero-3-phosphocholine <-> 1-hexadecanoyl-N-(acetyl)-sphing-4-enine + 2-(4Z,7Z,10Z,13Z,16Z,19Z-docosahexaenoyl)-sn-glycero-3-phosphocholine  (cytosol)

15120. MNXR167535_c
   N-(acetyl)-sphing-4-enine + 1-hexadecanoyl-2-(9Z-octadecenoyl)-sn-glycero-3-phosphoethanolamine <-> 1-hexadecanoyl-N-(acetyl)-sphing-4-enine + 2-(9Z-octadecenoyl)-sn-glycero-3-phosphoethanolamine  (cytosol)

15121. MNXR167536_c
   N-(acetyl)-sphing-4-enine + 1-hexadecanoyl-2-(9Z,12Z-octadecadienoyl)-sn-glycero-3-phosphoethanolamine <-> 1-hexadecanoyl-N-(acetyl)-sphing-4-enine + 2-(9Z,12Z)-octadecadienoyl-sn-glycero-3-phosphoethanolamine  (cytosol)

15122. MNXR167539_c
   N-(acetyl)-sphing-4-enine + 1-hexadecanoyl-2-(5Z,8Z,11Z,14Z-eicosatetraenoyl)-sn-glycero-3-phosphoethanolamine <-> 1-hexadecanoyl-N-(acetyl)-sphing-4-enine + 2-(5Z,8Z,11Z,14Z)-eicosatetraenoyl-sn-glycero-3-phosphoethanolamine  (cytosol)

15123. MNXR171815_c
   N-(acetyl)-sphing-4-enine + 1-hexadecanoyl-2-nonadioyl-sn-glycero-3-phosphocholine <-> 1-hexadecanoyl-N-(acetyl)-sphing-4-enine + 2-nonadioyl-sn-glycero-3-phosphocholine  (cytosol)

15124. MNXR171814_c
   H(+) + hexadecanoate + 2-nonadioyl-sn-glycero-3-phosphocholine <-> 1-hexadecanoyl-2-nonadioyl-sn-glycero-3-phosphocholine + H2O  (cytosol)

15125. MNXR167997_c
   H(+) + 1-hexadecanoyl-sn-glycero-3-phosphocholine + nonanedioate <-> 1-hexadecanoyl-2-nonadioyl-sn-glycero-3-phosphocholine + H2O  (cytosol)

15126. MNXR167988_c
   H(+) + hexadecanoate + 2-(5Z,8Z,11Z,14Z)-eicosatetraenoyl-sn-glycero-3-phosphoethanolamine <-> 1-hexadecanoyl-2-(5Z,8Z,11Z,14Z-eicosatetraenoyl)-sn-glycero-3-phosphoethanolamine + H2O  (cytosol)

15127. MNXR167127_c
   (5Z,8Z,11Z,14Z)-eicosatetraenoyl-CoA + 1-hexadecanoyl-sn-glycero-3-phosphoethanolamine <-> 1-hexadecanoyl-2-(5Z,8Z,11Z,14Z-eicosatetraenoyl)-sn-glycero-3-phosphoethanolamine + CoA  (cytosol)

15128. MNXR167538_c
   N-(acetyl)-sphing-4-enine + 1-hexadecanoyl-2-(5Z,8Z,11Z,14Z-eicosatetraenoyl)-sn-glycero-3-phosphoethanolamine <-> 1-(5Z,8Z,11Z,14Z)-eicosatetraenoyl-N-(acetyl)-sphing-4-enine + 1-hexadecanoyl-sn-glycero-3-phosphoethanolamine  (cytosol)

15129. MNXR167521_c
   N-(acetyl)-sphing-4-enine + 1-hexadecanoyl-2-(5Z,8Z,11Z,14Z-eicosatetraenoyl)-sn-glycero-3-phosphocholine <-> 1-hexadecanoyl-sn-glycero-3-phosphocholine + 1-(5Z,8Z,11Z,14Z)-eicosatetraenoyl-N-(acetyl)-sphing-4-enine  (cytosol)

15130. MNXR160424_c
   1-hexadecanoyl-sn-glycero-3-phosphocholine + R total 2 position <-> phosphatidylcholine(1+) + H2O  (cytosol)

15131. MNXR132604_c
   1-Acyl-sn-glycero-3-phosphocholine + Cholesterol ester <-> Cholesterol + phosphatidylcholine(1+)  (cytosol)

15132. MNXR130923_c
   H(+) + octadecanoate + Cholesterol <-> cholesteryl octadecanoate + H2O  (cytosol)

15133. MNXR163356_c
   H(+) + octadecanoate + cholesterol <-> cholesteryl octadecanoate + H2O  (cytosol)

15134. MNXR190364_c
   octadecanoyl-CoA + cholesterol <-> CoA + cholesteryl octadecanoate  (cytosol)

15135. MNXR130925_c
   H(+) + tetradecanoate + Cholesterol <-> cholesteryl myristate + H2O  (cytosol)

15136. MNXR130926_c
   cholesteryl acetate + H2O <-> H(+) + acetate + Cholesterol  (cytosol)

15137. MNXR115659_c
   acetyl-CoA + a 2,3,4-saturated fatty acid <-> acetate + a 2,3,4-saturated fatty acyl CoA  (cytosol)

15138. MNXR115662_c
   acetate + an alcohol <-> an acetyl ester + H2O  (cytosol)

15139. MNXR115682_c
   acetyl-CoA + an alcohol <-> CoA + an acetyl ester  (cytosol)

15140. MNXR147969_c
   acetyl-CoA + Monoterpenol <-> CoA + an acetyl ester  (cytosol)

15141. MNXR165571_c
   acetate + an aliphatic alcohol <-> an acetyl ester + H2O  (cytosol)

15142. MNXR165861_c
   acetyl-CoA + an aliphatic alcohol <-> CoA + an acetyl ester  (cytosol)

15143. MNXR115719_c
   acetate + a phenol <-> a phenyl acetate + H2O  (cytosol)

15144. MNXR115779_c
   diphosphate + AMP + S-acetyl-O-[2'-(5-phosphoribosyl)-3'-dephospho-CoA]-L-serine(3-) residue <-> acetate + ATP + O-[2'-(5-phosphoribosyl)-3'-dephospho-CoA]-L-serine residue  (cytosol)

15145. MNXR115780_c
   acetate + O-[2'-(5-phosphoribosyl)-3'-dephospho-CoA]-L-serine residue <-> S-acetyl-O-[2'-(5-phosphoribosyl)-3'-dephospho-CoA]-L-serine(3-) residue + H2O  (cytosol)

15146. MNXR122955_c
   acetate + a malonyl-[holo malonate decarboxylase acyl-carrier protein] <-> S-acetyl-O-[2'-(5-phosphoribosyl)-3'-dephospho-CoA]-L-serine(3-) residue + malonate  (cytosol)

15147. MNXR122956_c
   CO2 + S-acetyl-O-[2'-(5-phosphoribosyl)-3'-dephospho-CoA]-L-serine(3-) residue <-> a malonyl-[holo malonate decarboxylase acyl-carrier protein]  (cytosol)

15148. MNXR122954_c
   malonyl-CoA + O-[2'-(5-phosphoribosyl)-3'-dephospho-CoA]-L-serine residue <-> CoA + a malonyl-[holo malonate decarboxylase acyl-carrier protein]  (cytosol)

15149. MNXR122988_c
   N(6)-biotinyl-L-lysine residue + a malonyl-[holo malonate decarboxylase acyl-carrier protein] <-> carboxybiotinyl-L-lysine residue + S-acetyl-O-[2'-(5-phosphoribosyl)-3'-dephospho-CoA]-L-serine(3-) residue  (cytosol)

15150. MNXR177580_c
   N(6)-biotinyl-L-lysine residue + a malonyl-[holo malonate decarboxylase acyl-carrier protein] <-> carboxybiotinyl-L-lysine residue + Malonate-Decarboxylases-Acetyl-Form  (cytosol)

15151. MNXR177557_c
   acetate + a malonyl-[holo malonate decarboxylase acyl-carrier protein] <-> Malonate-Decarboxylases-Acetyl-Form + malonate  (cytosol)

15152. MNXR177558_c
   CO2 + Malonate-Decarboxylases-Acetyl-Form <-> a malonyl-[holo malonate decarboxylase acyl-carrier protein]  (cytosol)

15153. MNXR177556_c
   malonyl-CoA + Malonate-Decarboxylases-Thiol-Form <-> CoA + a malonyl-[holo malonate decarboxylase acyl-carrier protein]  (cytosol)

15154. MNXR186369_c
   malonyl-CoA + Holo-malonate-decarboxylases <-> CoA + a malonyl-[holo malonate decarboxylase acyl-carrier protein]  (cytosol)

15155. MNXR187496_c
   N(6)-biotinyl-L-lysine residue + a malonyl-[holo malonate decarboxylase acyl-carrier protein] <-> Malonate-Decarboxylases-Acetyl-Form  (cytosol)

15156. MNXR177581_c
   diphosphate + AMP + Malonate-Decarboxylases-Acetyl-Form <-> acetate + ATP + Malonate-Decarboxylases-Thiol-Form  (cytosol)

15157. MNXR115838_c
   acetate + 13-sophorosyloxydocosanoic acid <-> 13-[O(2')-beta-D-glucopyranosyl-beta-D-glucopyranosyloxy]docosanoate O(6'')-acetate + H2O  (cytosol)

15158. MNXR115836_c
   acetyl-CoA + 13-sophorosyloxydocosanoic acid <-> H(+) + 13-[O(2')-beta-D-glucopyranosyl-beta-D-glucopyranosyloxy]docosanoate O(6'')-acetate + CoA  (cytosol)

15159. MNXR115837_c
   H(+) + acetyl-CoA + 13-[O(2')-beta-D-glucopyranosyl-beta-D-glucopyranosyloxy]docosanoate O(6'')-acetate <-> CoA + 13-sophorosyloxydocosanoate 6',6''-diacetate  (cytosol)

15160. MNXR115839_c
   2 H(+) + acetate + 13-[O(2')-beta-D-glucopyranosyl-beta-D-glucopyranosyloxy]docosanoate O(6'')-acetate <-> 13-sophorosyloxydocosanoate 6',6''-diacetate + H2O  (cytosol)

15161. MNXR116239_c
   Hg(2+) + benzene + acetate <-> H(+) + phenylmercury acetate  (cytosol)

15162. MNXR116680_c
   acetate + 5-methoxytryptamine <-> melatonin + H2O  (cytosol)

15163. MNXR148280_c
   melatonin + [Reduced NADPH---hemoprotein reductase] + O2 <-> [Oxidized NADPH---hemoprotein reductase] + 6-hydroxymelatonin + H2O  (cytosol)

15164. MNXR147323_c
   cholesterol + [Reduced NADPH---hemoprotein reductase] + O2 <-> [Oxidized NADPH---hemoprotein reductase] + 7alpha-hydroxycholesterol + H2O  (cytosol)

15165. MNXR147445_c
   [Reduced NADPH---hemoprotein reductase] + androst-4-ene-3,17-dione + O2 <-> [Oxidized NADPH---hemoprotein reductase] + 19-hydroxyandrost-4-ene-3,17-dione + H2O  (cytosol)

15166. MNXR147447_c
   7alpha-hydroxyandrost-4-ene-3,17-dione + [Oxidized NADPH---hemoprotein reductase] + H2O <-> [Reduced NADPH---hemoprotein reductase] + androst-4-ene-3,17-dione + O2  (cytosol)

15167. MNXR147592_c
   (E)-4-coumarate + [Oxidized NADPH---hemoprotein reductase] + H2O <-> [Reduced NADPH---hemoprotein reductase] + O2 + (E)-cinnamate  (cytosol)

15168. MNXR147630_c
   formate + [Oxidized NADPH---hemoprotein reductase] + estrone + H2O <-> [Reduced NADPH---hemoprotein reductase] + 19-oxo-androst-4-ene-3,17-dione + O2  (cytosol)

15169. MNXR147678_c
   testosterone + [Reduced NADPH---hemoprotein reductase] + O2 <-> 19-hydroxytestosterone + [Oxidized NADPH---hemoprotein reductase] + H2O  (cytosol)

15170. MNXR123727_c
   testosterone + a reduced flavin + O2 <-> 19-hydroxytestosterone + an oxidized flavin + H2O  (cytosol)

15171. MNXR135352_c
   19-hydroxytestosterone <-> 19-oxotestosterone  (cytosol)

15172. MNXR135211_c
   19-oxotestosterone <-> formate + 17beta-estradiol  (cytosol)

15173. MNXR117996_c
   H(+) + formate + hexane <-> heptanal + H2O  (cytosol)

15174. MNXR122136_c
   H(+) + H2O2 + heptanoate <-> O2 + heptanal + H2O  (cytosol)

15175. MNXR129468_c
   heptan-1-ol + NADP(+) <-> H(+) + NADPH + heptanal  (cytosol)

15176. MNXR129484_c
   H(+) + NADH + heptanal <-> heptan-1-ol + NAD(+)  (cytosol)

15177. MNXR130825_c
   beta-D-glucose + heptan-1-ol <-> N-Heptyl-beta-D-glucoside + H2O  (cytosol)

15178. MNXR111384_c
   H(+) + NADH + 9H-fluoren-9-one + O2 <-> 1-Hydro-1,1a-dihydroxy-9-fluorenone + NAD(+)  (cytosol)

15179. MNXR111385_c
   2,3-Dihydroxy-2'-carboxybiphenyl <-> 1-Hydro-1,1a-dihydroxy-9-fluorenone + H2O  (cytosol)

15180. MNXR121634_c
   H(+) + NADH + 2,3-Dihydroxy-2'-carboxybiphenyl <-> 1-Hydro-1,1a-dihydroxy-9-fluorenone + NAD(+) + H2O  (cytosol)

15181. MNXR135639_c
   9H-fluoren-9-one + O2 <-> 1-Hydro-1,1a-dihydroxy-9-fluorenone  (cytosol)

15182. MNXR111540_c
   H(+) + NADH + O2 + 1,7-dimethylxanthine <-> 7-methylxanthine + formaldehyde + NAD(+) + H2O  (cytosol)

15183. MNXR111544_c
   H(+) + NADH + O2 + theobromine <-> 7-methylxanthine + formaldehyde + NAD(+) + H2O  (cytosol)

15184. MNXR111562_c
   7-methylxanthine + O2 + H2O <-> H2O2 + 7-Methyluric acid  (cytosol)

15185. MNXR130895_c
   7-Methylhypoxanthine + 2 O2 + 2 H2O <-> 2 H2O2 + 7-Methyluric acid  (cytosol)

15186. MNXR112855_c
   4-(Nitrosoamino)-1-(3-pyridinyl)-1-butanone + formaldehyde <-> 4-[(Hydroxymethyl)nitrosoamino]-1-(3-pyridinyl)-1-butanone  (cytosol)

15187. MNXR112856_c
   alpha-[3-(Nitrosoamino)propyl]-3-pyridinemethanol + formaldehyde <-> alpha-[3-[(Hydroxymethyl)nitrosoamino]propyl]-3-pyridinemethanol  (cytosol)

15188. MNXR113190_c
   H(+) + NADH + dimethyl sulfide + O2 <-> methanethiol + formaldehyde + NAD(+) + H2O  (cytosol)

15189. MNXR114245_c
   3-(methylsulfanyl)acryloyl-CoA + 2 H2O <-> CO2 + methanethiol + CoA + acetaldehyde  (cytosol)

15190. MNXR114254_c
   3-oxopropanoyl-CoA + methanethiol <-> 3-hydroxy-3-(methylsulfanyl)propanoyl-CoA  (cytosol)

15191. MNXR114253_c
   3-(methylsulfanyl)acryloyl-CoA + H2O <-> 3-hydroxy-3-(methylsulfanyl)propanoyl-CoA  (cytosol)

15192. MNXR118476_c
   S-methyl-1-thio-D-xylulose 5-phosphate + a reduced unknown two electron carrier <-> 1-deoxy-D-xylulose 5-phosphate + methanethiol + Acceptor  (cytosol)

15193. MNXR113605_c
   Sulfur-carrier protein + 2-[(2R,5Z)-2-carboxy-4-methylthiazol-5(2H)-ylidene]ethyl phosphate + 2 H2O <-> 2-iminoacetate + 1-deoxy-D-xylulose 5-phosphate + C-terminal Gly-NH-CH(2)-C(O)SH residue  (cytosol)

15194. MNXR123908_c
   a thiocarboxylated-[ThiS sulfur-carrier protein] + 2-iminoacetate + 1-deoxy-D-xylulose 5-phosphate <-> 2-[(2R,5Z)-2-carboxy-4-methylthiazol-5(2H)-ylidene]ethyl phosphate + a [ThiS sulfur-carrier protein] + 2 H2O  (cytosol)

15195. MNXR113369_c
   2-[(2R,5Z)-2-carboxy-4-methylthiazol-5(2H)-ylidene]ethyl phosphate <-> 2-(2-carboxy-4-methylthiazol-5-yl)ethyl phosphate  (cytosol)

15196. MNXR139812_c
   2 H(+) + 2-(2-carboxy-4-methylthiazol-5-yl)ethyl phosphate + AMP <-> ADP-5-ethyl-4-methylthiazole-2-carboxylate + H2O  (cytosol)

15197. MNXR139808_c
   [Protein]-dehydroalanine + nicotinamide + ADP-5-ethyl-4-methylthiazole-2-carboxylate + 3 H2O <-> glycine + [Protein]-L-cysteine + NAD(+)  (cytosol)

15198. MNXR119933_c
   gamma-L-glutamyl-[(S)-allyl]-L-cysteine + glycine <-> 2-(glutathion-S-yl)-propene + H2O  (cytosol)

15199. MNXR119935_c
   2-(glutathion-S-yl)-2-carboxypropane + Acceptor <-> CO2 + 2-(glutathion-S-yl)-propene + a reduced unknown two electron carrier  (cytosol)

15200. MNXR115236_c
   a reduced unknown two electron carrier + a 3-oxo-Delta(4)-steroid <-> a 3-oxo-5beta-steroid + Acceptor  (cytosol)

15201. MNXR166330_c
   AH2 + a 3-oxo-Delta(4)-steroid <-> A + a 3-oxo-5beta-steroid  (cytosol)

15202. MNXR136702_c
   AH2 + all-trans-phytofluene <-> A + all-trans-phytoene  (cytosol)

15203. MNXR136703_c
   2 AH2 + all-trans-zeta-carotene + 2 O2 <-> 2 A + all-trans-lycopene + 4 H2O  (cytosol)

15204. MNXR136704_c
   gamma-carotene + A + 2 H2O <-> AH2 + beta-zeacarotene + O2  (cytosol)

15205. MNXR136706_c
   AH2 + 2-Oxoacid oxime <-> A + N-Hydroxy-amino acid  (cytosol)

15206. MNXR136712_c
   AH2 + 13(1)-Hydroxy-Mg-protoporphyrin IX 13-monomethyl ester <-> A + Mg-Protoporphyrin IX 13-monomethyl ester + H2O  (cytosol)

15207. MNXR136713_c
   AH2 + 13(1)-Oxo-Mg-protoporphyrin IX 13-monomethyl ester <-> A + 13(1)-Hydroxy-Mg-protoporphyrin IX 13-monomethyl ester  (cytosol)

15208. MNXR136775_c
   3 AH2 + selenite <-> 3 A + hydrogenselenide + 3 H2O  (cytosol)

15209. MNXR136796_c
   AH2 + 17alpha-hydroxypregnenolone + O2 <-> acetate + A + 3beta-hydroxyandrost-5-en-17-one + H2O  (cytosol)

15210. MNXR116834_c
   a deacetylated peptidoglycan + acetate <-> a peptidoglycan + H2O  (cytosol)

15211. MNXR115360_c
   N-acetyl-D-glucosamine + a N-acetylmuramoyl-pentapeptide-diphosphoundecaprenol <-> a peptidoglycan + H2O  (cytosol)

15212. MNXR115534_c
   a peptidoglycan pentapeptide + ditrans,octacis-undecaprenyldiphospho-N-acetyl-(N-acetylglucosaminyl)muramate <-> a peptidoglycan + H2O  (cytosol)

15213. MNXR174345_c
   N-acetyl-D-glucosamine + Peptidoglycan-With-Cleaved-Nac <-> a peptidoglycan + H2O  (cytosol)

15214. MNXR174484_c
   Peptides + N-acetyl-D-muramate <-> a peptidoglycan + H2O  (cytosol)

15215. MNXR178012_c
   [(2-Glc)-Gro-P]n-Gro-P-ManNAc-GlcNAc-PP-undecaprenol + a peptidoglycan <-> Teichoic-peptidoglycan + di-trans,octa-cis-undecaprenyl phosphate  (cytosol)

15216. MNXR121354_c
   N-acetyl-alpha-D-glucosaminyl-phospho-ditrans,octacis-undecaprenol + 1,2-diacyl-3-O-[6-O-(sn-glycerol phospho)n-(sn-glycerol phospho)-(beta-D-glucopyranosyl-(1->6)-O-beta-D-glucopyranosyl)]-sn-glycerol <-> 1,2-diacyl-3-O-[6-O-(2-O-N-acetyl-alpha-D-glucosamine-sn-glycerol phospho)n-(sn-glycerol phospho)-(beta-D-glucopyranosyl-(1->6)-O-beta-D-glucopyranosyl)]-sn-glycerol + di-trans,octa-cis-undecaprenyl phosphate  (cytosol)

15217. MNXR121355_c
   2-O-D-alanyl-1-O-phosphatidylglycerol + 1,2-diacyl-3-O-[6-O-(2-O-N-acetyl-alpha-D-glucosamine-sn-glycerol phospho)n-(sn-glycerol phospho)-(beta-D-glucopyranosyl-(1->6)-O-beta-D-glucopyranosyl)]-sn-glycerol <-> type I lipoteichoic acid + phosphatidylglycerol 12:0  (cytosol)

15218. MNXR121351_c
   1,2-diacyl-3-O-[6-O-(sn-glycerol phospho)-(beta-D-glucopyranosyl-(1->6)-O-beta-D-glucopyranosyl)]-sn-glycerol + a 1,2-diacyl-sn-glycerol <-> phosphatidylglycerol 12:0 + a 1,2-diacyl-3-O-[beta-D-glucopyranosyl-(1->6)-O-beta-D-glucopyranosyl]-sn-glycerol  (cytosol)

15219. MNXR121439_c
   2-O-D-alanyl-1-O-phosphatidylglycerol + a non-D-alanylated teichoic acid precursor <-> phosphatidylglycerol 12:0 + teichoic acid  (cytosol)

15220. MNXR140028_c
   2 phosphatidylglycerol 12:0 <-> a cardiolipin + glycerol  (cytosol)

15221. MNXR140817_c
   CMP + a cardiolipin <-> phosphatidylglycerol 12:0 + a CDP-diacylglycerol  (cytosol)

15222. MNXR140950_c
   ethanolamine + a cardiolipin <-> phosphatidylglycerol 12:0 + an L-1-phosphatidylethanolamine  (cytosol)

15223. MNXR165244_c
   ethanolamine + phosphatidylglycerol 12:0 <-> an L-1-phosphatidylethanolamine + glycerol  (cytosol)